Cardiolipin Biosynthesis CL(15:0/i-15:0/19:0/i-22:0) (SMP0300961)

Organism: Mus musculus
Category: Metabolite Pathway / Metabolic

Description:
Cardiolipin (CL) is an important component of the inner mitochondrial membrane where it constitutes about 20% of the total lipid composition. It is essential for the optimal function of numerous enzymes that are involved in mitochondrial energy metabolism (Wikipedia). Cardiolipin biosynthesis occurs mainly in the mitochondria, but there also exists an alternative synthesis route for CDP-diacylglycerol that takes place in the endoplasmic reticulum. This second route may supplement this pathway. All membrane-localized enzymes are coloured dark green in the image. First, dihydroxyacetone phosphate (or glycerone phosphate) from glycolysis is used by the cytosolic enzyme glycerol-3-phosphate dehydrogenase [NAD(+)] to synthesize sn-glycerol 3-phosphate. Second, the mitochondrial outer membrane enzyme glycerol-3-phosphate acyltransferase esterifies an acyl-group to the sn-1 position of sn-glycerol 3-phosphate to form 1-acyl-sn-glycerol 3-phosphate (lysophosphatidic acid or LPA). Third, the enzyme 1-acyl-sn-glycerol-3-phosphate acyltransferase converts LPA into phosphatidic acid (PA or 1,2-diacyl-sn-glycerol 3-phosphate) by esterifying an acyl-group to the sn-2 position of the glycerol backbone. PA is then transferred to the inner mitochondrial membrane to continue cardiolipin synthesis. Fourth, magnesium-dependent phosphatidate cytidylyltransferase catalyzes the conversion of PA into CDP-diacylglycerol. Fifth, CDP-diacylglycerol--glycerol-3-phosphate 3-phosphatidyltransferase synthesizes phosphatidylglycerophosphate (PGP). Sixth, phosphatidylglycerophosphatase and protein-tyrosine phosphatase dephosphorylates PGP to form phosphatidylglycerol (PG). Last, cardiolipin synthase catalyzes the synthesis of cardiolipin by transferring a phosphatidyl group from a second CDP-diacylglycerol to PG. It requires a divalent metal cation cofactor.

Reactions among these elements:
1. Dihydroxyacetone phosphate + NADH => Glycerol 3-phosphate + NAD; enzyme: Glycerol-3-phosphate dehydrogenase [NAD(+)], cytoplasmic (Gpd1)
2. CDP-DG(15:0/15:0) + Glycerol 3-phosphate => PGP(15:0/15:0) + Cytidine monophosphate; enzyme: CDP-diacylglycerol--glycerol-3-phosphate 3-phosphatidyltransferase, mitochondrial

Proteins:
Glycerol-3-phosphate dehydrogenase [NAD(+)], cytoplasmic (Gpd1, P13707); Glycerol-3-phosphate dehydrogenase [NAD(+)], cytoplasmic (Gpd1, Q5DTS5); 1-Acyl-sn-glycerol-3-phosphate acyltransferase epsilon (Agpat5, Q9D1E8); 1-acyl-sn-glycerol-3-phosphate acyltransferase epsilon (Agpat5, Q8CGN6); Phosphatidate cytidylyltransferase 2 (Cds2, Q99L43); Phosphatidate cytidylyltransferase 2 (Cds2, Q6NSU1); CDP-diacylglycerol--glycerol-3-phosphate 3-phosphatidyltransferase, mitochondrial (Pgs1, Q8BHF7); CDP-diacylglycerol--glycerol-3-phosphate 3-phosphatidyltransferase, mitochondrial (Pgs1, Q8R4R7); Phosphatidylglycerophosphatase and protein-tyrosine phosphatase 1 (Ptpmt1, Q66GT5); Phosphatidylglycerophosphatase and protein-tyrosine phosphatase 1 (Ptpmt1, Q9D622); Glycerol-3-phosphate acyltransferase; Cardiolipin synthase

Genes in the diagram:
Gpam, Crls1

Metabolites:
CDP-DG(15:0/15:0); Coenzyme A; Cytidine monophosphate; Cytidine triphosphate; Dihydroxyacetone phosphate; Glycerol 3-phosphate; Hydrogen Ion; LysoPA(15:0/0:0); NAD; NADH; Oleoyl-CoA; PA(15:0/15:0); PG(16:0/16:0); PGP(15:0/15:0); Phosphate; Pyrophosphate; Tetradecanoyl-CoA ; Water

References:
PMID 3027100, PMID 3755721, PMID 3015943, PMID 1721057, PMID 16682971, PMID 16141072